Cardiolipin Biosynthesis CL(18:1(9Z)/16:1(9Z)/22:5(7Z,10Z,13Z,16Z,19Z)/16:0) (SMP0214382)

Organism: Homo sapiens
Category: Metabolite Pathway / Metabolic

Summary
Cardiolipin (CL) is an important component of the inner mitochondrial membrane where it constitutes about 20% of the total lipid composition. It is essential for the optimal function of numerous enzymes that are involved in mitochondrial energy metabolism (Wikipedia). Cardiolipin biosynthesis occurs mainly in the mitochondria, but there also exists an alternative synthesis route for CDP-diacylglycerol that takes place in the endoplasmic reticulum. This second route may supplement this pathway. All membrane-localized enzymes are coloured dark green in the image. First, dihydroxyacetone phosphate (or glycerone phosphate) from glycolysis is used by the cytosolic enzyme glycerol-3-phosphate dehydrogenase [NAD(+)] to synthesize sn-glycerol 3-phosphate. Second, the mitochondrial outer membrane enzyme glycerol-3-phosphate acyltransferase esterifies an acyl-group to the sn-1 position of sn-glycerol 3-phosphate to form 1-acyl-sn-glycerol 3-phosphate (lysophosphatidic acid or LPA). Third, the enzyme 1-acyl-sn-glycerol-3-phosphate acyltransferase converts LPA into phosphatidic acid (PA or 1,2-diacyl-sn-glycerol 3-phosphate) by esterifying an acyl-group to the sn-2 position of the glycerol backbone. PA is then transferred to the inner mitochondrial membrane to continue cardiolipin synthesis. Fourth, magnesium-dependent phosphatidate cytidylyltransferase catalyzes the conversion of PA into CDP-diacylglycerol. Fifth, CDP-diacylglycerol--glycerol-3-phosphate 3-phosphatidyltransferase synthesizes phosphatidylglycerophosphate (PGP). Sixth, phosphatidylglycerophosphatase and protein-tyrosine phosphatase dephosphorylates PGP to form phosphatidylglycerol (PG). Last, cardiolipin synthase catalyzes the synthesis of cardiolipin by transferring a phosphatidyl group from a second CDP-diacylglycerol to PG. It requires a divalent metal cation cofactor.

Reactions among these elements
1. Dihydroxyacetone phosphate + NADH => Glycerol 3-phosphate + NAD; catalyst: Glycerol-3-phosphate dehydrogenase [NAD(+)], cytoplasmic (GPD1)
2. Oleoyl-CoA + Glycerol 3-phosphate => Coenzyme A + LysoPA(18:1(9Z)/0:0); catalyst: Glycerol-3-phosphate acyltransferase (GPAM), glycerol-3-phosphate acyltransferase
3. LysoPA(18:1(9Z)/0:0) + Palmitoleyl-CoA => PA(18:1(9Z)/16:1(9Z)) + Coenzyme A; catalyst: 1-Acyl-sn-glycerol-3-phosphate acyltransferase epsilon (AGPAT5)
4. Cytidine triphosphate + PA(18:1(9Z)/16:1(9Z)) => Pyrophosphate + CDP-DG(18:1(9Z)/16:1(9Z)); catalyst: Phosphatidate cytidylyltransferase 2 (CDS2)
5. CDP-DG(18:1(9Z)/16:1(9Z)) + Glycerol 3-phosphate => PGP(18:1(9Z)/16:1(9Z)) + Cytidine monophosphate; catalyst: CDP-diacylglycerol--glycerol-3-phosphate 3-phosphatidyltransferase, mitochondrial (PGS1)

Proteins
Glycerol-3-phosphate dehydrogenase [NAD(+)], cytoplasmic (GPD1, P21695); 1-Acyl-sn-glycerol-3-phosphate acyltransferase epsilon (AGPAT5, Q9NUQ2); Phosphatidate cytidylyltransferase 2 (CDS2, O95674); CDP-diacylglycerol--glycerol-3-phosphate 3-phosphatidyltransferase, mitochondrial (PGS1, Q32NB8); Phosphatidylglycerophosphatase and protein-tyrosine phosphatase 1 (PTPMT1, Q8WUK0); Cardiolipin synthase (CRLS1, Q9UJA2); Glycerol-3-phosphate acyltransferase

Genes in the diagram
GPAM

Metabolites
CDP-DG(18:1(9Z)/16:1(9Z)); CDP-DG(22:5(7Z,10Z,13Z,16Z,19Z)/16:0); Coenzyme A; Cytidine monophosphate; Cytidine triphosphate; Dihydroxyacetone phosphate; Glycerol 3-phosphate; Hydrogen Ion; LysoPA(18:1(9Z)/0:0); NAD; NADH; Oleoyl-CoA; PA(18:1(9Z)/16:1(9Z)); Palmitoleyl-CoA; PG(16:0/16:0); PGP(18:1(9Z)/16:1(9Z)); Phosphate; Pyrophosphate; Water

References
PMID 16678169, PMID 21173190, PMID 22409430, PMID 18238778, PMID 16460752, PMID 24549054, PMID 7772607, PMID 14702039, PMID 17974005